SRR9205802.asm1 (Gibbons-Lab/2021_microbiome_course_data): genome-scale metabolic model of an organism or community that the file does not name
File SRR9205802.asm1.xml.gz in the GitHub repository Gibbons-Lab/2021_microbiome_course_data.
Description: This model was built with CarveMe version 1.5.1

The model has 2003 reactions, 1245 metabolites and 520 genes. Metabolites by compartment: cytosol 832, periplasm 215, extracellular space 198.
The model file names no subsystems; reactions are grouped by the subsystem or pathway that their identifiers have in BiGG, VMH, KEGG or MetaCyc, so a group may be only a fragment of its pathway.

Subsystems (reactions, genes):
- Exchange and demand reactions: 191, 0
- Transport, Inner Membrane: 153, 46
- Transport: 104, 55
- Nucleotide Salvage Pathway: 102, 45
- Alternate Carbon Metabolism: 94, 75
- Glycerophospholipid metabolism: 94, 12
- Cofactor and Prosthetic Group Biosynthesis: 90, 77
- PHAs Metabolism: 70, 3
- Transport, Outer Membrane Porin: 66, 2
- Inorganic Ion Transport and Metabolism: 51, 35
- Cell Envelope Biosynthesis: 46, 28
- Nucleotide Metabolism: 46, 18
- Transport, extracellular: 32, 20
- Amino Acid Metabolism: 30, 20
- Glycolysis / Gluconeogenesis: 29, 36
- Reactions with no subsystem: 28, 21
- Purine and Pyrimidine Biosynthesis: 28, 28
- Arginine and proline metabolism: 26, 21
- Murein Recycling: 23, 10
- Methionine Metabolism: 23, 12
- Oxidative Phosphorylation: 23, 26
- Transport, Outer Membrane: 22, 7
- Histidine metabolism: 21, 15
- Pyruvate metabolism: 20, 24
- Valine, leucine, and isoleucine metabolism: 20, 15
- Pyrimidine metabolism: 19, 5
- Tyrosine, Tryptophan, and Phenylalanine Metabolism: 18, 16
- Butanoate metabolism: 17, 12
- Membrane Lipid Metabolism: 16, 9
- Folate Metabolism: 16, 15
- Transport, solvent extrusion: 16, 7
- Threonine and Lysine Metabolism: 16, 21
- Fatty Acid Metabolism: 16, 6
- Cysteine Metabolism: 15, 15
- Cofactor and Prosthetic Group Metabolism: 15, 19
- Glycine and Serine Metabolism: 14, 15
- Amino acids and related molecules: 13, 12
- Citric Acid Cycle: 12, 12
- Pentose phosphate pathway: 12, 10
- Xenobiotic tolerance: 11, 3
- Nucleotides and nucleic acids: 10, 6
- ATP-driven transport: 10, 4
- Starch and sucrose metabolism: 10, 11
- Alanine and Aspartate Metabolism: 9, 10
- Central Metabolism: 8, 12
- Purine metabolism: 8, 5
- Polyprenyl Metabolism: 8, 4
- Glutamate metabolism: 8, 10
- Murein Biosynthesis: 8, 5
- Metabolite Repair: 8, 1
- Lysine biosynthesis: 7, 6
- Glycine, serine and threonine metabolism: 7, 9
- NAD Metabolism: 7, 6
- Lipid Metabolism: 7, 4
- Fructose and mannose metabolism: 6, 4
- Carbohydrates and related molecules: 6, 4
- Folate biosynthesis: 6, 3
- Valine, leucine and isoleucine degradation: 6, 3
- Iron uptake and metabolism: 6, 4
- Lipids: 5, 6
- Fatty Acid Degradation: 5, 6
- Nucleotides: 5, 2
- Transport, ABC system: 5, 5
- Nitrogen metabolism: 5, 4
- Methylglyoxal Metabolism: 5, 7
- Aromatic Compound degradation: 5, 2
- Fatty acid activation: 5, 5
- Anaplerotic Reactions: 5, 5
- Propanoate metabolism: 4, 2
- Selenoamino acid metabolism: 4, 3
- Energy Production and Conversion: 4, 3
- Alginate biosynthesis: 4, 2
- Pyrimidine catabolism: 4, 2
- Heavy Metal Tolerance: 4, 2
- Redox Metabolism: 4, 4
- Galactose metabolism: 4, 3
- Glyoxylate and dicarboxylate metabolism: 4, 4
- Fatty acid synthesis: 4, 6
- Terpenoid backbone biosynthesis: 4, 3
- Xylan Metabolism: 4, 2
- Carbohydrate Metabolism: 3, 2
- Pentose and glucuronate interconversions: 3, 2
- Amino acid metabolism: Valine, Leucine and Isoleucine biosynthesis: 3, 2
- Riboflavin metabolism: 3, 4
- Purine metabolism (De novo): 3, 4
- Sulfur metabolism: 3, 1
- Nicotinate and nicotinamide metabolism: 3, 1
- Secondary transporters: 3, 3
- Alternate Carbon and Nitrogen source, D Amino acids Metabolism: 3, 1
- One carbon pool by folate: 3, 5
- Stickland Reaction: 3, 2
- Channel-type facilitator: 3, 6
- Cell Wall/Membrane/Envelope Metabolism: 3, 3
- TCA cycle: 3, 5
- Pantothenate and CoA biosynthesis: 2, 2
- Transport of unknown mechanism: 2, 0
- beta-Alanine metabolism: 2, 3
- Phenylalanine, tyrosine and tryptophan biosynthesis: 2, 2
- ROS Detoxification: 2, 3
- Energy Metabolism: 2, 3
- Glucan Metabolism: 2, 2
- Mannan Metabolism: 2, 1
- Biomass and maintenance functions: 2, 2
- Gluconeogenesis: 2, 1
- Aminosugar metabolism: 2, 3
- Alternate Carbon: 1, 1
- Urea cycle and metabolism of amino groups: 1, 0
- PHB byosynthesis: 1, 1
- Aminosugars metabolism: 1, 0
- Alternate Carbon, Butanediol Metabolism: 1, 1
- Amino acid metabolism: Cysteine and Methionine metabolism: 1, 1
- IMP Biosynthesis: 1, 2
- Glycerolipid metabolism: 1, 3
- Ubiquinone Biosynthesis: 1, 1
- Cofactor and Prosthetic Group Biosynthesis, Pantothenate and CoA Biosynthesis: 1, 1
- Urea cycle/amino group metabolism: 1, 1
- Cell Envelope Biosynthesis, Cellulose Metabolism: 1, 1
- Other Amino Acid Metabolism: 1, 2
- Other function: 1, 1
- Membrane bioenergetics: 1, 2
- Cholesterol metabolism: 1, 3
- Alternate Carbon, Ascorbate and Aldarate Metabolism: 1, 0
- Putative Transporters: 1, 1
- Glyoxylate Metabolism: 1, 1
- Photorespiration/Glyoxylate Degredation: 1, 1
- Glutathione metabolism: 1, 2
- Teichoic acid biosynthesis: 1, 1
- Sulfite metabolism: 1, 0
- Citrate cycle (TCA cycle): 1, 1
- Fatty acid elongation: 1, 5
- Laminarine Metabolism: 1, 2
- Lysine metabolism: 1, 1
- Cofactor and Prosthetic Group Biosynthesis, Terpenoid backbone biosynthesis: 1, 1
- Inositol phosphate metabolism: 1, 0
- Cofactor biosynthesis: Folate biosynthesis: 1, 2
- Other: 1, 0
- Nitrite metabolism: 1, 1
- Ubiquinone and other terpenoid-quinone biosynthesis: 1, 0
- Vitamin B6 metabolism: 1, 0
- Aromatic Compounds Degradation, Phenylacetyl CoA Catabolom: 1, 0
- Vitamins and Cofactor Biosynthesis: 1, 1
- CoA Biosynthesis: 1, 1
- Translation: 1, 1
- PEP-dependent transporter: 1, 1
- Glycogen and sucrose metabolism: 1, 1
- Thiamine metabolism: 1, 0
- Tryptophan metabolism: 1, 2
- Peptidoglycan Metabolism: 1, 1

Biomass reaction Biomass reaction: 0.000223 10-Formyltetrahydrofolate + 0.513689 L-Alanine + 0.000223 S-Adenosyl-L-methionine + 0.295792 L-Arginine + 0.241055 L-Asparagine + 0.241055 L-Aspartate + 54.1248 ATP + 0.005205 Calcium + 0.005205 Chloride + 0.000576 Coenzyme A + 0.0001 Co2+ + 0.133508 CTP + 0.000709 Copper + 0.09158 L-Cysteine + 0.026166 DATP + 0.027017 DCTP + 0.027017 DGTP + 0.026166 DTTP + 0.000223 Flavin adenine dinucleotide oxidized + 0.006715 Fe2+ + 0.007808 Iron (Fe3+) + 0.26316 L-Glutamine + 0.26316 L-Glutamate + 0.612638 Glycine + 0.215096 GTP + 48.6015 H2O + 0.094738 L-Histidine + 0.290529 L-Isoleucine + 0.195193 Potassium + 0.450531 L-Leucine + 0.343161 L-Lysine + 0.153686 L-Methionine + 0.008675 Magnesium + 0.000223 5,10-Methylenetetrahydrofolate + 0.000691 Manganese + 0.0001 Menaquinol 8 + 0.001831 Nicotinamide adenine dinucleotide + 0.000447 Nicotinamide adenine dinucleotide phosphate + 0.185265 L-Phenylalanine + 0.221055 L-Proline + 0.000223 Pyridoxal 5'-phosphate + 0.000223 Riboflavin C17H20N4O6 + 0.215792 L-Serine + 0.004338 Sulfate + 0.000223 5,6,7,8-Tetrahydrofolate + 0.000223 Thiamine diphosphate + 0.253687 L-Threonine + 0.056843 L-Tryptophan + 0.137896 L-Tyrosine + 0.1 Undecaprenyl-diphospho-N-acetylmuramoyl-(N-acetylglucosamine)-L-ala-D-glu-meso-2,6-diaminopimeloyl-D-ala-D-ala + 0.144104 UTP + 0.423162 L-Valine + 0.000341 Zinc => 53.95 ADP + 53.95 H+ + 53.9457 Phosphate + 0.773903 Diphosphate